One subsystem of Shewanella_sp._MR-4_SEED_model (yw595/SEED), a genome-scale metabolic model of Shewanella sp.: 3 reactions and 2 genes.

- Phosphate + H+ + D-Xylulose5-phosphate => H2O + Glyceraldehyde3-phosphate + Acetylphosphate in the cytosol. D-Xylulose 5-phosphate D-glyceraldehyde-3-phosphate-lyase (EC 4.1.2.9), encoded by peg.3084.
- Phosphate + H+ + D-fructose-6-phosphate <=> H2O + Acetylphosphate + D-Erythrose4-phosphate in the cytosol. D-Fructose-6-phosphate D-erythrose-4-phosphate-lyase (EC 4.1.2.9), encoded by peg.3084.
- NAD + D-Lactate <=> NADH + Pyruvate + H+ in the cytosol. (R)-Lactate:NAD+ oxidoreductase (EC 1.1.1.28), encoded by peg.840.

Genes: peg.3084, peg.840

Subsystem: Fermentations: Lactate